Reactions with no subsystem in Enterococcus faecium E1133
Subsystem of AGORA2 Enterococcus faecium E1133, a genome-scale metabolic model of Enterococcus faecium E1133, version 2.01. It holds 6 reactions and 6 genes.

1. ATP synthase (four protons for one ATP), EC 3.6.3.14
   ADP [cytosol] + 4 proton [extracellular space] + hydrogenphosphate [cytosol] -> ATP [cytosol] + Water [cytosol] + 3 proton [cytosol]
   Genes: OGS_RS16375 and unknown gene and OGS_RS16370 and unknown gene and OGS_RS16380 and unknown gene and OGS_RS16360 and OGS_RS16365 and unknown gene

2. frdo, EC 1.18.1.2
   Reduced ferredoxin + Nicotinamide adenine dinucleotide phosphate -> Oxidized ferredoxin + proton + Nicotinamide adenine dinucleotide phosphate - reduced  (cytosol)

3. NADH dehydrogenase (menaquinone-8 & 0 protons), EC 1.6.5.3
   proton + Menaquinone 8 + Nicotinamide adenine dinucleotide - reduced -> Menaquinol 8 + Nicotinamide adenine dinucleotide  (cytosol)
   Genes: OGS_RS12745

4. NADH dehydrogenase (ubiquinone-8 ), EC 1.6.5.3
   proton + Nicotinamide adenine dinucleotide - reduced + Ubiquinone-8 -> Nicotinamide adenine dinucleotide + Ubiquinol-8  (cytosol)
   Genes: OGS_RS12745

5. NADH dehydrogenase (demethylmenaquinone-8 & 0 protons), EC 1.6.5.3
   2-Demethylmenaquinone 8 + proton + Nicotinamide adenine dinucleotide - reduced -> 2-Demethylmenaquinol 8 + Nicotinamide adenine dinucleotide  (cytosol)
   Genes: OGS_RS12745

6. bio1
   0.0079397 10-Formyltetrahydrofolate + 0.0079397 2-Demethylmenaquinone 8 + 0.0079397 5-Methyltetrahydrofolate + 0.0079397 acyl carrier protein + 0.0018061 Peptidoglycan polymer (n subunits) + 0.0079397 Adenosylcobalamin + 0.0018061 Anteisoheptadecanoyllipoteichoic acid (n=24), linked, unsubstituted + 0.0018061 Anteisoheptadecanoyllipoteichoic acid (n=24), linked, N-acetyl-D-glucosamine + 0.0018061 Anteisoheptadecanoyllipoteichoic acid (n=24), linked, D-alanine substituted + 0.0018061 Anteisoheptadecanoyllipoteichoic acid (n=24), linked, glucose substituted + 0.26756 L-alanine + 0.0079397 S-Adenosyl-L-methionine + 0.1934 L-arginine + 0.14833 L-asparagine + 0.14833 L-aspartate + 41.2914 ATP + 0.0079397 calcium(2+) + 0.0079397 Chloride + 0.0085871 cardiolipin (tetraoctadecanoyl, n-C18:0) + 0.0085871 cardiolipin (14-methyl-hexadecanoyl, anteiso-C17) + 0.0085871 cardiolipin (15-methyl-hexadecanoyl, iso-C17) + 0.0079397 Coenzyme A + 0.0079397 Co2+ + 0.026124 CTP + 0.0079397 Cu2+ + 0.056954 L-cysteine + 0.016099 dATP + 0.010777 dCTP + 0.010777 dGTP + DNA replication + 0.016099 dTTP + 0.0079397 Flavin adenine dinucleotide oxidized + 0.0079397 Fe2+ + 0.0079397 Fe3+ + 0.261 L-glutamine + 0.261 L-glutamate + 0.40933 Glycine + 0.0018061 glycerol teichoic acid (n=45), linked, unsubstituted + 0.0018061 glycerol teichoic acid (n=45), linked, D-ala substituted + 0.0018061 glycerol teichoic acid (n=45), linked, glucose substituted + 0.0079397 Reduced glutathione + 0.042403 GTP + 41.257 proton + 0.081948 L-histidine + 0.0018061 Isoheptadecanoyllipoteichoic acid (n=24), linked, unsubstituted + 0.0018061 Isoheptadecanoyllipoteichoic acid (n=24), linked, N-acetyl-D-glucosamine + 0.0018061 Isoheptadecanoyllipoteichoic acid (n=24), linked, D-alanine substituted + 0.0018061 Isoheptadecanoyllipoteichoic acid (n=24), linked, glucose substituted + 0.27043 L-isoleucine + 0.0079397 potassium + 0.34746 L-leucine + 0.3237 L-lysine + 0.1135 L-methionine + 0.0079397 magnesium + 0.0079397 Mn2+ + 0.0079397 Menaquinone 8 + 0.0079397 Nicotinamide adenine dinucleotide + 0.0079397 Nicotinamide adenine dinucleotide phosphate + 0.0085871 phosphatidylethanolamine (dioctadecanoyl, n-C18:0) + 0.0085871 Phosphatidylethanolamine (14-methyl-hexadecanoyl, anteiso-C17) + 0.0085871 Phosphatidylethanolamine (15-methyl-hexadecanoyl, iso-C17) + 0.0085871 Phosphatidylglycerol (dioctadecanoyl, n-C18:0) + 0.0085871 Phosphatidylglycerol (14-methyl-hexadecanoyl, anteiso-C17) + 0.0085871 Phosphatidylglycerol (15-methyl-hexadecanoyl, iso-C17) + 0.17619 L-phenylalanine + 0.0079397 Protoheme + 0.16103 L-proline + Protein biosynthesis + 0.0079397 Putrescine + 0.0079397 Pyridoxal 5-phosphate + 0.0079397 Ubiquinone-8 + 0.0079397 Riboflavin + RNA transcription + 0.21675 L-serine + 0.0079397 Siroheme + 0.0079397 sulfate + 0.0079397 Spermidine + 0.0018061 Stearoyllipoteichoic acid (n=24), linked, unsubstituted + 0.0018061 Stearoyllipoteichoic acid (n=24), linked, N-acetyl-D-glucosamine + 0.0018061 Stearoyllipoteichoic acid (n=24), linked, D-alanine substituted + 0.0018061 Stearoyllipoteichoic acid (n=24), linked, glucose substituted + 0.0018061 minor teichoic acid (acetylgalactosamine glucose phosphate, n=30) + 0.0079397 5,6,7,8-Tetrahydrofolate + 0.0079397 Thiamine diphosphate + 0.18684 L-threonine + 0.054496 L-tryptophan + 0.11104 L-tyrosine + 0.0018061 Undecaprenyl diphosphate + 0.001806 UDP-D-glucuronate + 0.028225 UTP + 0.30772 L-valine + 0.0079397 Zinc -> 0.0072242 Peptidoglycan polymer (n-1 subunits) + 41.257 ADP + 0.0079397 apoprotein + Produced biomass + 0.0079397 Cobinamide + 0.0079397 5,6-Dimethylbenzimidazole + 45.354 Water + 41.2491 hydrogenphosphate + 0.1849 Diphosphate  (cytosol)

Genes: OGS_RS16375, OGS_RS16370, OGS_RS16380, OGS_RS16360, OGS_RS16365, OGS_RS12745